Secondary Metabolites: Trehalose Biosynthesis and Metabolism (SMP0457150)

Organism: Escherichia coli APEC O1
Category: Metabolite Pathway / Metabolic
Propagated by homology from SMP0000984

Summary
Threhalose biosynthesis begins with an Alpha-D-glucose-1-phosphate interacting with an ATP through a glucose-1-phosphate adenylyltransferase resulting in the release of a pyrophosphate and an ADP-glucose. The latter compound interacts in a reversible reaction with an amylose through a glycogen synthase resulting in the release of an ADP and an amylose. Amylose then interacts in a reversible reaction with 1,4-α-glucan branching enzyme resulting in a glycogen Glycogen can also be produced by a reversible reaction with Amylose through a maltodextrin phosphorylase, releasing a phosphate and a glycogen. Glycogen is then transformed into trehalose through a glycogen debranching enzyme. Alpha Alpha Trehalose can be degraded by reacting with with a water molecule through a cytoplasmic trehalase resulting in the release of a Beta-D-glucose and an Alpha-D-glucose.phosphorylated resulting in a Beta-D-glucose 6-phosphate. This compound is phosphorylated and can then join glycolysis Alpha Alpha Trehalose can be degraded in the periplasmic space by reacting with with a water molecule through a periplasmic trehalase resulting in the release of a Beta-D-glucose and an Alpha-D-glucose. The beta-D-glucose can be transported into the cytosol through a PTS permease where it is phosphorylated resulting in a Beta-D-glucose 6-phosphate. This compound can then join glycolysis

References
PMID 3097003, PMID 9278503, PMID 16738553, PMID 15687211, PMID 8041620, PMID 9023215, PMID 9205837, PMID 3013861, PMID 1710760, PMID 2671658, PMID 8905232, PMID 6283313, PMID 3037809, PMID 1339262, PMID 1320612, PMID 6300111, PMID 3023349